One subsystem of AGORA2 Staphylococcus aureus subsp aureus CIG1213, a genome-scale metabolic model of Staphylococcus aureus subsp aureus CIG1213, version 2.01: 21 reactions and 22 genes.

1. aspartate kinase, irreversible
   L-aspartate + ATP => 4-Phospho-L-aspartate + ADP  (cytosol)
   Genes: 931446.3.1826.peg or 931446.3.1890.peg

2. aspartate-semialdehyde dehydrogenase, EC 1.2.1.11
   L-Aspartate 4-semialdehyde + NADP+ + phosphate <=> 4-Phospho-L-aspartate + H+ + NADPH  (cytosol)
   Genes: 931446.3.1891_2.peg

3. choline dehydrogenase, EC 1.1.1.-, 1.1.1.1
   Choline + NAD+ => betaine aldehyde + H+ + NADH  (cytosol)
   Genes: DH37_RS06550

4. betaine-aldehyde dehydrogenase, EC 1.2.1.8
   betaine aldehyde + H2O + NAD+ => glycine betaine + 2 H+ + NADH  (cytosol)
   Genes: DH37_RS06555

5. betaine-aldehyde dehydrogenase, EC 1.2.1.8
   betaine aldehyde + H2O + NADP+ => glycine betaine + 2 H+ + NADPH  (cytosol)
   Genes: DH37_RS06555

6. glycerate dehydrogenase, EC 1.1.1.29
   H+ + 3-hydroxypyruvate + NADH <=> D-glycerate + NAD+  (cytosol)
   Genes: DH37_RS05055 or DH37_RS11500

7. Glycerate dehydrogenase (NADP), EC 1.1.1.79, 1.1.1.81
   H+ + 3-hydroxypyruvate + NADPH <=> D-glycerate + NADP+  (cytosol)
   Genes: DH37_RS05055 or DH37_RS11500

8. homoserine dehydrogenase (NADH), EC 1.1.1.3
   L-homoserine + NAD+ <=> L-Aspartate 4-semialdehyde + H+ + NADH  (cytosol)
   Genes: 931446.3.1827.peg

9. homoserine dehydrogenase (NADPH), EC 1.1.1.3
   L-homoserine + NADP+ <=> L-Aspartate 4-semialdehyde + H+ + NADPH  (cytosol)
   Genes: 931446.3.1827.peg

10. homoserine kinase, EC 2.7.1.39
   ATP + L-homoserine => ADP + H+ + O-phosphonato-L-homoserine(2-)  (cytosol)
   Genes: 931446.3.1829_6.peg

11. Threonine Synthase, EC 4.2.3.1
   H2O + O-phosphonato-L-homoserine(2-) => phosphate + L-threonine  (cytosol)
   Genes: 931446.3.1828.peg

12. Threonine aldolase
   L-threonine => Acetaldehyde + Glycine  (cytosol)
   Genes: 931446.3.1815.peg

13. glycine-cleavage complex, EC 1.4.4.2
   Glycine + H+ + Lipoylprotein => S-Aminomethyldihydrolipoylprotein + CO2  (cytosol)
   Genes: DH37_RS14445 or DH37_RS14450

14. glycine cleavage complex, EC 2.1.2.10
   S-Aminomethyldihydrolipoylprotein + 5,6,7,8-Tetrahydrofolate => Dihydrolipolprotein + 5,10-Methylenetetrahydrofolate + Ammonium  (cytosol)
   Genes: DH37_RS11030 and DH37_RS14455

15. glycine-cleavage complex, EC 1.8.1.4
   Dihydrolipolprotein + NAD+ => H+ + Lipoylprotein + NADH  (cytosol)
   Genes: (unknown gene and DH37_RS11030) or (DH37_RS11030 and DH37_RS14450 and DH37_RS14445)

16. Glycine Hydroxymethyltransferase, Reversible, EC 2.1.2.1
   L-serine + 5,6,7,8-Tetrahydrofolate <=> Glycine + H2O + 5,10-Methylenetetrahydrofolate  (cytosol)
   Genes: 931446.3.2608.peg

17. glycine C-acetyltransferase irreversible
   Acetyl-CoA + Glycine => L-2-amino-3-oxobutanoic acid + CoA  (cytosol)
   Genes: 931446.3.1075_4.peg

18. L-threonine dehydrogenase, EC 1.1.1.103
   NAD+ + L-threonine => L-2-amino-3-oxobutanoic acid + H+ + NADH  (cytosol)
   Genes: 931446.3.1078.peg

19. L-Threonine Deaminase, EC 4.3.1.19
   L-threonine => 2-Oxobutanoate + Ammonium  (cytosol)
   Genes: 931446.3.1933_2.peg or 931446.3.2531_3.peg

20. Phosphoserine Transaminase, EC 2.6.1.52
   3-phosphonatooxypyruvate(3-) + L-glutamate => 2-Oxoglutarate + O-Phospho-L-serine  (cytosol)
   Genes: 931446.3.2221_3.peg

21. Phosphoserine Phosphatase (L-Serine), EC 3.1.3.3
   H2O + O-Phospho-L-serine => phosphate + L-serine  (cytosol)
   Genes: 931446.3.2223_4.peg

Genes: 931446.3.1891_2.peg, 931446.3.1826.peg, 931446.3.1890.peg, DH37_RS06555, DH37_RS06550, DH37_RS14445, DH37_RS14450, DH37_RS11030, DH37_RS14455, 931446.3.2608.peg, 931446.3.1075_4.peg, DH37_RS05055, DH37_RS11500, 931446.3.1827.peg, 931446.3.1829_6.peg, 931446.3.2221_3.peg, 931446.3.2223_4.peg, 931446.3.1815.peg, 931446.3.1078.peg, 931446.3.1933_2.peg, 931446.3.2531_3.peg, 931446.3.1828.peg

Subsystem: Glycine, serine, alanine, and threonine metabolism